Path2Models BMID000000141223: Betalain biosynthesis
Organism: Xenorhabdus nematophila (strain ATCC 19061 / DSM 3370 / LMG 1036 / NCIB 9965 / AN6)
4 reactions and 2 genes.
The model assigns no subsystems; reactions are grouped by the KEGG pathway of their KEGG reaction, so a group may be only a fragment of its pathway. Arrows are two-way because the pipeline did not curate directions.

- H(+) + H2O + Dopaxanthin <-> Betalamic acid + L-dopa zwitterion in the intracellular. R08827, no gene assigned.
- H(+) + H2O + Portulacaxanthin II <-> Betalamic acid + L-tyrosine zwitterion in the intracellular. R08825, no gene assigned.
- H(+) + Miraxanthin-V + H2O <-> dopamine + Betalamic acid in the intracellular. R08835, no gene assigned.
- H(+) + L-dopa zwitterion <-> CO(2) + dopamine in the intracellular. 3,4-Dihydroxy-L-phenylalanine carboxy-lyase (EC 4.1.1.25, 4.1.1.28), encoded by MetaCyc_GHY4_246_MONOMER or MetaCyc_GHY4_1309_MONOMER.

Genes: MetaCyc_GHY4_246_MONOMER, MetaCyc_GHY4_1309_MONOMER